Vancomycin resistance - Lactobacillus delbrueckii subsp. bulgaricus ATCC 11842
KEGG pathway ldb01502
Organism: Lactobacillus delbrueckii subsp. bulgaricus ATCC 11842 (Prokaryotes > Bacteria > Bacilli > Lactobacillus)
The steps and any description are KEGG's general ones. This genome's genes are matched to them by orthology.
Class: Human Diseases > Drug resistance: antimicrobial

Vancomycin (VCM) is a glycopeptide antibiotic agent that inhibits the synthesis of peptidolgycan in the production of bacterial cell walls. It is active in most Gram-positive bacteria and acts by binding to the D-Ala-D-Ala C-terminus of pentapeptide, thus blocking the addition of subunits to the peptidoglycan backbone. The resistance to VCM was first described among enterococci in the late 1980s in Europe. Subsequently, vancomycin-resistant enteococci (VRE) have been observed in many countries. The genes encoding resistance are carried on plasmids that can tranfer themselves from cell to cell and on tranponsons that can jump from plamids to the chromosome. Up to now, at least six resistance operon types are characterized, namely VanA, VanB, VanC, VanD, VanE and VanG. The VanA and VanB operons are detected on plasmids or in the chromosome, whereas the rest are found in the chromosome. In addition, Streptomyces, which is non-pathogenic, non-glycopeptide-producing actinomycete, also shows high-level resistance to VCM. In Streptomyces, novel genes (vanK and vanJ) are characterized with no counterparts found in the resistance clusters of pathogenic bacteria. The expression of vancomycin resistance pathway is induced by the VanS-VanR two component system, and D-Ala-D-Lac or D-Ala-D-Ser dipsipeptides are formed in place of D-Ala-D-Ala dipeptide. Thus, VCM cannot bind to pentadepsipeptide[D-Lac] or pentadepsipeptide[D-Ser]. The D-Ala-D-Lac variation shows high levels of resistance to VCM, especially in VanA type, wheras the D-Ala-D-Ser variation shows low levels of resistance. The modified pepidoglycan can interact with cross-linking enzymes (PBPs), thus cell wall is successfully formed.

Genes:
- ddl (Ldb0185): D-alanine--D-alanine ligase [K01921; EC 6.3.2.4]
- alr (Ldb0360): Alanine racemase [K01775; EC 5.1.1.1]
- murF (Ldb0357): UDP-N-acetylmuramoylalanyl-D-glutamyl-2,6-diaminopimelate-D-alanyl-D-alanine ligase [K01929; EC 6.3.2.10]
- mraY (Ldb0739): Phospho-N-acetylmuramoyl-pentapeptide-transferase [K01000; EC 2.7.8.13]
- murG (Ldb0741): UDP-N-acetylglucosamine--N-acetylmuramyl-(pentapeptide) pyrophosphoryl-undecaprenol N-acetylglucosamine transferase [K02563; EC 2.4.1.227]
